Biosynthesis of secondary metabolites - Kazachstania africana (part 2 of 3)
KEGG pathway kaf01110
Organism: Kazachstania africana (Eukaryotes > Fungi > Ascomycetes > Saccharomycetes)
Genes are placed on KEGG's reference pathway by orthology. The organism may not use every step.

## Pantothenate biosynthesis, valine/L-aspartate => pantothenate (module M00119, partly present)
Step 1: L-Valine <=> 3-Methyl-2-oxobutanoic acid. Reaction R01214 (KAFR0B07030, KAFR0E04480, KAFR0H03760), as in step 5 of module M00019.
Step 2: 3-Methyl-2-oxobutanoic acid <=> 2-Dehydropantoate. 5,10-Methylenetetrahydrofolate + 3-Methyl-2-oxobutanoic acid + H2O <=> Tetrahydrofolate + 2-Dehydropantoate (R01226, EC 2.1.2.11). Catalysed by 3-methyl-2-oxobutanoate hydroxymethyltransferase: KAFR0I00650 (KAFR_0I00650).
Step 3: 2-Dehydropantoate <=> (R)-Pantoate. (R)-Pantoate + NADP+ <=> 2-Dehydropantoate + NADPH + H+ (R02472, EC 1.1.1.169). Catalysed by 2-dehydropantoate 2-reductase: KAFR0D02670 (KAFR_0D02670).
Step 4: New starting compound: L-Aspartate <=> beta-Alanine. L-Aspartate <=> beta-Alanine + CO2 (R00489, EC 4.1.1.15). Catalysed by glutamate decarboxylase: KAFR0B03640 (KAFR_0B03640).
Step 5: (R)-Pantoate + beta-Alanine <=> Pantothenate. ATP + (R)-Pantoate + beta-Alanine <=> AMP + Diphosphate + Pantothenate (R02473, EC 6.3.2.1). Catalysed by pantoate--beta-alanine ligase: KAFR0D02260 (KAFR_0D02260).

## Ornithine-ammonia cycle (module M00978, partly present)
Step 1: Ammonia <=> L-Glutamine. ATP + L-Glutamate + Ammonia <=> ADP + Orthophosphate + L-Glutamine (R00253, EC 6.3.1.2). Catalysed by glutamine synthetase: KAFR0K02160 (KAFR_0K02160).
Step 2: L-Glutamine <=> Carbamoyl phosphate. 2 ATP + L-Glutamine + HCO3- + H2O <=> 2 ADP + Orthophosphate + L-Glutamate + Carbamoyl phosphate (R00575, EC 6.3.5.5). Catalysed by carbamoyl-phosphate synthase large subunit: KAFR0G00780 (KAFR_0G00780); carbamoyl-phosphate synthase small subunit: KAFR0D01510 (KAFR_0D01510); carbamoyl-phosphate synthase / aspartate carbamoyltransferase: KAFR0F02010 (KAFR_0F02010).
Step 3: Carbamoyl phosphate <=> L-Citrulline. Carbamoyl phosphate + L-Ornithine <=> Orthophosphate + L-Citrulline (R01398, EC 2.1.3.3). Catalysed by ornithine carbamoyltransferase: KAFR0A01490 (KAFR_0A01490).
Step 4: L-Citrulline <=> N-(L-Arginino)succinate. ATP + L-Citrulline + L-Aspartate <=> AMP + Diphosphate + N-(L-Arginino)succinate (R01954, EC 6.3.4.5). Catalysed by argininosuccinate synthase: KAFR0C00990 (KAFR_0C00990).
Step 5: N-(L-Arginino)succinate <=> L-Arginine. N-(L-Arginino)succinate <=> Fumarate + L-Arginine (R01086, EC 4.3.2.1). Catalysed by argininosuccinate lyase: KAFR0A00950 (KAFR_0A00950).
Step 6: L-Arginine <=> CO2 + Ammonia. Reaction R13308. No gene is listed for this step.

## Further reactions
* Cycloartenol <=> 24-Methylidenecycloartanol. Cycloartenol + S-Adenosyl-L-methionine <=> 24-Methylidenecycloartanol + S-Adenosyl-L-homocysteine (R07481, EC 2.1.1.41). Catalysed by sterol 24-C-methyltransferase: KAFR0C05410.
* Obtusifoliol <=> 4alpha-Methyl-5alpha-ergosta-8,14,24(28)-trien-3beta-ol. Obtusifoliol + 3 [Reduced NADPH---hemoprotein reductase] + 3 Oxygen <=> 4alpha-Methyl-5alpha-ergosta-8,14,24(28)-trien-3beta-ol + Formate + 3 [Oxidized NADPH---hemoprotein reductase] + 4 H2O (R05731, EC 1.14.14.154). Catalysed by sterol 14alpha-demethylase: KAFR0C05720.
* 4alpha-Methyl-5alpha-ergosta-8,14,24(28)-trien-3beta-ol <=> 4alpha-Methylfecosterol. 4alpha-Methyl-5alpha-ergosta-8,14,24(28)-trien-3beta-ol + NADPH + H+ <=> 4alpha-Methylfecosterol + NADP+ (R07483, EC 1.3.1.70). Catalysed by Delta14-sterol reductase: KAFR0A08190.
* Delta7-Avenasterol <=> 5-Dehydroavenasterol. Delta7-Avenasterol + 2 Ferrocytochrome b5 + Oxygen + 2 H+ <=> 5-Dehydroavenasterol + 2 Ferricytochrome b5 + 2 H2O (R07486, EC 1.14.19.20). Catalysed by Delta7-sterol 5-desaturase: KAFR0D01010.
* OPC8-CoA <=> trans-2-Enoyl-OPC8-CoA. OPC8-CoA + FAD <=> trans-2-Enoyl-OPC8-CoA + FADH2 (R07888, EC 1.3.3.6). Catalysed by acyl-CoA oxidase: KAFR0F04110 (KAFR_0F04110).
* 3-Oxo-OPC8-CoA <=> OPC6-CoA. OPC6-CoA + Acetyl-CoA <=> CoA + 3-Oxo-OPC8-CoA (R07891, EC 2.3.1.16). Catalysed by acetyl-CoA acyltransferase 1: KAFR0H00110.
* OPC6-CoA <=> trans-2-Enoyl-OPC6-CoA. OPC6-CoA + FAD <=> trans-2-Enoyl-OPC6-CoA + FADH2 (R07892, EC 1.3.3.6). Catalysed by acyl-CoA oxidase: KAFR0F04110.
* 3-Oxo-OPC6-CoA <=> OPC4-CoA. OPC4-CoA + Acetyl-CoA <=> CoA + 3-Oxo-OPC6-CoA (R07895, EC 2.3.1.16). Catalysed by acetyl-CoA acyltransferase 1: KAFR0H00110.
* OPC4-CoA <=> trans-2-Enoyl-OPC4-CoA. OPC4-CoA + FAD <=> trans-2-Enoyl-OPC4-CoA + FADH2 (R07896, EC 1.3.3.6). Catalysed by acyl-CoA oxidase: KAFR0F04110.
* 3-Oxo-OPC4-CoA <=> (+)-7-Isojasmonic acid CoA. (+)-7-Isojasmonic acid CoA + Acetyl-CoA <=> CoA + 3-Oxo-OPC4-CoA (R07899, EC 2.3.1.16). Catalysed by acetyl-CoA acyltransferase 1: KAFR0H00110.
* L-Glutamate <=> L-Glutamyl-tRNA(Glu). tRNA(Glu) + L-Glutamate + ATP <=> L-Glutamyl-tRNA(Glu) + Diphosphate + AMP (R05578, EC 6.1.1.17). Catalysed by glutamyl-tRNA synthetase: KAFR0D01320 (KAFR_0D01320), KAFR0J02890 (KAFR_0J02890).
* 4-Hydroxybenzoate + all-trans-Polyprenyl diphosphate <=> 4-Hydroxy-3-polyprenylbenzoate. all-trans-Polyprenyl diphosphate + 4-Hydroxybenzoate <=> 4-Hydroxy-3-polyprenylbenzoate + Diphosphate (R05000, EC 2.5.1.39). Catalysed by 4-hydroxybenzoate polyprenyltransferase: KAFR0C04720 (KAFR_0C04720).
* 2-Methoxy-6-all-trans-polyprenyl-1,4-benzoquinol <=> 5-Methoxy-2-methyl-3-(all-trans-polyprenyl)benzene-1,4-diol. S-Adenosyl-L-methionine + 2-Methoxy-6-all-trans-polyprenyl-1,4-benzoquinol <=> S-Adenosyl-L-homocysteine + 5-Methoxy-2-methyl-3-(all-trans-polyprenyl)benzene-1,4-diol (R09737, EC 2.1.1.201). Catalysed by 2-methoxy-6-polyprenyl-1,4-benzoquinol methylase: KAFR0A02780 (KAFR_0A02780).
* 5-Methoxy-2-methyl-3-(all-trans-polyprenyl)benzene-1,4-diol <=> 3-Demethylubiquinol. 5-Methoxy-2-methyl-3-(all-trans-polyprenyl)benzene-1,4-diol + Reduced acceptor + Oxygen <=> 3-Demethylubiquinol + Acceptor + H2O (R12067, EC 1.14.99.60). Catalysed by 3-demethoxyubiquinol 3-hydroxylase: KAFR0D05080 (KAFR_0D05080).
* D-Fructose 6-phosphate <=> D-Mannose 6-phosphate. D-Mannose 6-phosphate <=> D-Fructose 6-phosphate (R00772, EC 5.3.1.8). Catalysed by mannose-6-phosphate isomerase: KAFR0K01190 (KAFR_0K01190).
* D-Mannose 6-phosphate <=> D-Mannose 1-phosphate (R01818, EC 5.4.2.8). Catalysed by phosphomannomutase: KAFR0C03640 (KAFR_0C03640).
* D-Mannose 1-phosphate <=> GDP-mannose. GTP + D-Mannose 1-phosphate <=> Diphosphate + GDP-mannose (R00885, EC 2.7.7.13). Catalysed by mannose-1-phosphate guanylyltransferase: KAFR0G03160 (KAFR_0G03160).
* L-Methionine <=> S-Adenosyl-L-methionine. Orthophosphate + Diphosphate + S-Adenosyl-L-methionine <=> ATP + L-Methionine + H2O (R00177, EC 2.5.1.6). Catalysed by S-adenosylmethionine synthetase: KAFR0D00560 (KAFR_0D00560).
* Amylose <=> Starch (R02110, EC 2.4.1.18). Catalysed by 1,4-alpha-glucan branching enzyme: KAFR0H02980 (KAFR_0H02980).
* L-Arogenate <=> L-Phenylalanine. L-Arogenate <=> L-Phenylalanine + H2O + CO2 (R00691, EC 4.2.1.51). Catalysed by prephenate dehydratase: KAFR0A08510.
* O-Acetyl-L-serine + Hydrogen sulfide <=> L-Cysteine. O-Acetyl-L-serine + Hydrogen sulfide <=> L-Cysteine + Acetate (R00897, EC 2.5.1.47). Catalysed by cysteine synthase: KAFR0F03450 (KAFR_0F03450); O-acetylhomoserine/O-acetylserine sulfhydrylase: KAFR0F03070 (KAFR_0F03070).
* trans,trans-Farnesyl diphosphate <=> ditrans,polycis-Polyprenyl diphosphate. trans,trans-Farnesyl diphosphate + n Isopentenyl diphosphate <=> ditrans,polycis-Polyprenyl diphosphate + n Diphosphate (R05556, EC 2.5.1.87). Catalysed by ditrans,polycis-polyprenyl diphosphate synthase: KAFR0A00610 (KAFR_0A00610), KAFR0F02540 (KAFR_0F02540); dehydrodolichyl diphosphate syntase complex subunit NUS1: KAFR0L01300 (KAFR_0L01300).
* trans,trans-Farnesyl diphosphate <=> all-trans-Hexaprenyl diphosphate. trans,trans-Farnesyl diphosphate + 3 Isopentenyl diphosphate <=> all-trans-Hexaprenyl diphosphate + 3 Diphosphate (R09245, EC 2.5.1.83). Catalysed by hexaprenyl diphosphate synthase: KAFR0F02550 (KAFR_0F02550).
* trans,trans-Farnesyl diphosphate <=> S-Farnesyl protein. trans,trans-Farnesyl diphosphate + Protein-cysteine <=> S-Farnesyl protein + Diphosphate (R09844, EC 2.5.1.58). Catalysed by protein farnesyltransferase subunit beta: KAFR0A06950 (KAFR_0A06950); protein farnesyltransferase/geranylgeranyltransferase type-1 subunit alpha: KAFR0C03850 (KAFR_0C03850).
* S-Farnesyl protein <=> Protein C-terminal S-farnesyl-L-cysteine. S-Farnesyl protein + H2O <=> Protein C-terminal S-farnesyl-L-cysteine + Peptide (R09845, EC 3.4.24.84). Catalysed by STE24 endopeptidase: KAFR0A03260 (KAFR_0A03260); intramembrane prenyl-peptidase: KAFR0B03870 (KAFR_0B03870).
* Protein C-terminal S-farnesyl-L-cysteine <=> Protein C-terminal S-farnesyl-L-cysteine methyl ester. S-Adenosyl-L-methionine + Protein C-terminal S-farnesyl-L-cysteine <=> S-Adenosyl-L-homocysteine + Protein C-terminal S-farnesyl-L-cysteine methyl ester (R04496, EC 2.1.1.100). Catalysed by protein-S-isoprenylcysteine O-methyltransferase: KAFR0E03400 (KAFR_0E03400).
* Lanosterol <=> 4,4-Dimethyl-5alpha-cholesta-8,14,24-trien-3beta-ol. Lanosterol + 6 Reduced ferredoxin + 6 H+ + 3 Oxygen <=> 4,4-Dimethyl-5alpha-cholesta-8,14,24-trien-3beta-ol + Formate + 6 Oxidized ferredoxin + 4 H2O (R12323, EC 1.14.15.36). Catalysed by sterol 14alpha-demethylase: KAFR0C05720.
* Acyl-carrier protein + Malonyl-CoA <=> Malonyl-[acyl-carrier protein]. Malonyl-CoA + Acyl-carrier protein <=> CoA + Malonyl-[acyl-carrier protein] (R01626, EC 2.3.1.39). Catalysed by [acyl-carrier-protein] S-malonyltransferase: KAFR0G01830 (KAFR_0G01830).
* Acetyl-CoA <=> Malonyl-CoA. ATP + Acetyl-CoA + HCO3- <=> ADP + Orthophosphate + Malonyl-CoA (R00742, EC 6.4.1.2). Catalysed by acetyl-CoA carboxylase / biotin carboxylase 1: KAFR0J02440 (KAFR_0J02440).
* Acetaldehyde <=> Acetate. Acetaldehyde + NAD+ + H2O <=> Acetate + NADH + H+ (R00710, EC 1.2.1.3). Catalysed by aldehyde dehydrogenase (NAD+): KAFR0A00560 (KAFR_0A00560), KAFR0A01210 (KAFR_0A01210), KAFR0B04820 (KAFR_0B04820), KAFR0C04880 (KAFR_0C04880), KAFR0L01040 (KAFR_0L01040).
* Acetate <=> Acetyl-CoA. ATP + Acetate + CoA <=> AMP + Diphosphate + Acetyl-CoA (R00235, EC 6.2.1.1). Catalysed by acetyl-CoA synthetase: KAFR0B05980 (KAFR_0B05980), KAFR0I00210 (KAFR_0I00210).
* Propanoyl-CoA + Acetyl-CoA <=> 2-Methylacetoacetyl-CoA. Propanoyl-CoA + Acetyl-CoA <=> CoA + 2-Methylacetoacetyl-CoA (R00927, EC 2.3.1.16). Catalysed by acetyl-CoA acyltransferase 1: KAFR0H00110.
* Very-long-chain acyl-CoA + Malonyl-CoA <=> Very-long-chain 3-oxoacyl-CoA. Very-long-chain acyl-CoA + Malonyl-CoA <=> Very-long-chain 3-oxoacyl-CoA + CO2 + CoA (R10825, EC 2.3.1.199). Catalysed by fatty acid elongase 2: KAFR0G00240 (KAFR_0G00240); fatty acid elongase 3: KAFR0A06140 (KAFR_0A06140), KAFR0G00130 (KAFR_0G00130).
* Malonyl-CoA <=> Dodecanoyl-[acyl-carrier protein]. Malonyl-CoA + Acetyl-CoA <=> Dodecanoyl-[acyl-carrier protein] (R11671). Catalysed by 3-oxoacyl-[acyl-carrier protein] reductase: KAFR0I01650 (KAFR_0I01650); [acyl-carrier-protein] S-malonyltransferase: KAFR0G01830.
* 4-Hydroxybenzoate + all-trans-Nonaprenyl diphosphate <=> 3-Nonaprenyl-4-hydroxybenzoate. all-trans-Nonaprenyl diphosphate + 4-Hydroxybenzoate <=> Diphosphate + 3-Nonaprenyl-4-hydroxybenzoate (R07273, EC 2.5.1.39). Catalysed by 4-hydroxybenzoate polyprenyltransferase: KAFR0C04720.
* L-Aspartate <=> Oxaloacetate. L-Aspartate + 2-Oxoglutarate <=> Oxaloacetate + L-Glutamate (R00355, EC 2.6.1.1). Catalysed by aspartate aminotransferase, cytoplasmic: KAFR0D02850; aspartate aminotransferase, mitochondrial: KAFR0A00760, KAFR0D03160.
* Oxaloacetate <=> Phosphoenolpyruvate. ATP + Oxaloacetate <=> ADP + Phosphoenolpyruvate + CO2 (R00341, EC 4.1.1.49). Catalysed by phosphoenolpyruvate carboxykinase (ATP): KAFR0H00160 (KAFR_0H00160).
* Pyruvate <=> Phosphoenolpyruvate. ATP + Pyruvate <=> ADP + Phosphoenolpyruvate (R00200, EC 2.7.1.40). Catalysed by pyruvate kinase: KAFR0K00510 (KAFR_0K00510).
* Pyruvate <=> Acetyl-CoA. Pyruvate + CoA + NAD+ <=> Acetyl-CoA + CO2 + NADH + H+ (R00209, EC 1.2.1.104). Catalysed by pyruvate dehydrogenase E1 component subunit alpha: KAFR0B02640 (KAFR_0B02640); pyruvate dehydrogenase E1 component subunit beta: KAFR0G02240 (KAFR_0G02240); dihydrolipoyl dehydrogenase: KAFR0D01070; pyruvate dehydrogenase E2 component (dihydrolipoyllysine-residue acetyltransferase): KAFR0J00860 (KAFR_0J00860).
* L-Tyrosine <=> 3-(4-Hydroxyphenyl)pyruvate. L-Tyrosine + 2-Oxoglutarate <=> 3-(4-Hydroxyphenyl)pyruvate + L-Glutamate (R00734, EC 2.6.1.1, 2.6.1.5, 2.6.1.57, 2.6.1.9). Catalysed by histidinol-phosphate aminotransferase: KAFR0J01580; aromatic amino acid aminotransferase I / 2-aminoadipate transaminase: KAFR0D01420; aspartate aminotransferase, cytoplasmic: KAFR0D02850; aspartate aminotransferase, mitochondrial: KAFR0A00760, KAFR0D03160.
* Geranylgeranyl diphosphate <=> all-trans-Hexaprenyl diphosphate. Geranylgeranyl diphosphate + 2 Isopentenyl diphosphate <=> all-trans-Hexaprenyl diphosphate + 2 Diphosphate (R09246, EC 2.5.1.82). Catalysed by hexaprenyl diphosphate synthase: KAFR0F02550.
* Dimethylallyl diphosphate <=> tRNA containing 6-isopentenyladenosine. Dimethylallyl diphosphate + tRNA adenine <=> Diphosphate + tRNA containing 6-isopentenyladenosine (R01122, EC 2.5.1.75). Catalysed by tRNA dimethylallyltransferase: KAFR0A04130 (KAFR_0A04130).
* Menaquinone <=> Menaquinol. Menaquinone + H+ + NADH <=> Menaquinol + NAD+ (R02964, EC 1.6.5.2). Catalysed by NAD(P)H dehydrogenase (quinone): KAFR0C00540 (KAFR_0C00540), KAFR0E01240 (KAFR_0E01240), KAFR0H03060 (KAFR_0H03060), KAFR0I02350 (KAFR_0I02350).
* Phylloquinol <=> Phylloquinone. Phylloquinone + NADH + H+ <=> Phylloquinol + NAD+ (R03816, EC 1.6.5.2). Catalysed by NAD(P)H dehydrogenase (quinone): KAFR0C00540, KAFR0E01240, KAFR0H03060, KAFR0I02350.
* 2-Oxoglutarate <=> (R)-2-Hydroxybutane-1,2,4-tricarboxylate. Acetyl-CoA + H2O + 2-Oxoglutarate <=> (R)-2-Hydroxybutane-1,2,4-tricarboxylate + CoA (R00271, EC 2.3.3.14). Catalysed by homocitrate synthase: KAFR0B01160 (KAFR_0B01160).
* (R)-2-Hydroxybutane-1,2,4-tricarboxylate <=> (Z)-But-1-ene-1,2,4-tricarboxylate. (R)-2-Hydroxybutane-1,2,4-tricarboxylate <=> (Z)-But-1-ene-1,2,4-tricarboxylate + H2O (R03444, EC 4.2.1.-). Catalysed by homoaconitase: KAFR0F01540 (KAFR_0F01540).
* 2-Oxoglutarate <=> Succinyl-CoA. 2-Oxoglutarate + CoA + NAD+ <=> Succinyl-CoA + CO2 + NADH + H+ (R08549, EC 1.2.1.105). Catalysed by 2-oxoglutarate dehydrogenase E1 component: KAFR0J01660 (KAFR_0J01660); dihydrolipoyl dehydrogenase: KAFR0D01070; 2-oxoglutarate dehydrogenase E2 component (dihydrolipoamide succinyltransferase): KAFR0B05760 (KAFR_0B05760).
* L-Glutamate <=> L-Glutamyl 5-phosphate. ATP + L-Glutamate <=> ADP + L-Glutamyl 5-phosphate (R00239, EC 2.7.2.11). Catalysed by glutamate 5-kinase: KAFR0D04530 (KAFR_0D04530), KAFR0E01330 (KAFR_0E01330).
* L-Glutamate <=> N-Acetyl-L-glutamate. Acetyl-CoA + L-Glutamate <=> CoA + N-Acetyl-L-glutamate (R00259, EC 2.3.1.1). Catalysed by amino-acid N-acetyltransferase: KAFR0A01640 (KAFR_0A01640); glutamate N-acetyltransferase / amino-acid N-acetyltransferase: KAFR0A00340 (KAFR_0A00340).
* Uroporphyrinogen I <=> Coproporphyrinogen I. Uroporphyrinogen I <=> Coproporphyrinogen I + 4 CO2 (R04972, EC 4.1.1.37). Catalysed by uroporphyrinogen decarboxylase: KAFR0H01360.
* Coproporphyrinogen III <=> Coproporphyrin III. Coproporphyrinogen III + 3 Oxygen <=> Coproporphyrin III + 3 Hydrogen peroxide (R04178, EC 1.3.3.15). Catalysed by protoporphyrinogen/coproporphyrinogen III oxidase: KAFR0G02770.
* Heme <=> Heme O. Heme + H2O + trans,trans-Farnesyl diphosphate <=> Heme O + Diphosphate (R07411, EC 2.5.1.141). Catalysed by heme o synthase: KAFR0B03150 (KAFR_0B03150).
* Heme O <=> Heme A. Heme O + H2O + 2 Acceptor <=> Heme A + 2 Reduced acceptor (R07412, EC 1.17.99.9). Catalysed by heme a synthase: KAFR0B02280 (KAFR_0B02280).
* 3-Phospho-D-glycerate <=> 3-Phospho-D-glyceroyl phosphate. ATP + 3-Phospho-D-glycerate <=> ADP + 3-Phospho-D-glyceroyl phosphate (R01512, EC 2.7.2.3). Catalysed by phosphoglycerate kinase: KAFR0F01450 (KAFR_0F01450), KAFR0H03010 (KAFR_0H03010).
* 3-Phospho-D-glycerate <=> 3-Phosphonooxypyruvate. 3-Phospho-D-glycerate + NAD+ <=> 3-Phosphonooxypyruvate + NADH + H+ (R01513, EC 1.1.1.95). Catalysed by D-3-phosphoglycerate dehydrogenase / 2-oxoglutarate reductase: KAFR0B01270 (KAFR_0B01270), KAFR0L01110 (KAFR_0L01110).
* L-Serine <=> Pyruvate. L-Serine <=> Pyruvate + Ammonia (R00220, EC 4.3.1.17, 4.3.1.19). Catalysed by threonine dehydratase: KAFR0K01700 (KAFR_0K01700); L-serine/L-threonine ammonia-lyase: KAFR0D00110 (KAFR_0D00110), KAFR0F04430 (KAFR_0F04430), KAFR0I00130 (KAFR_0I00130).
* L-Serine <=> O-Phospho-L-serine. O-Phospho-L-serine + H2O <=> L-Serine + Orthophosphate (R00582, EC 3.1.3.3). Catalysed by phosphoserine phosphatase: KAFR0B04060 (KAFR_0B04060).
* O-Phospho-L-serine <=> 3-Phosphonooxypyruvate. O-Phospho-L-serine + 2-Oxoglutarate <=> 3-Phosphonooxypyruvate + L-Glutamate (R04173, EC 2.6.1.52). Catalysed by phosphoserine aminotransferase: KAFR0G02400 (KAFR_0G02400).
* L-Serine <=> L-Cysteine. L-Serine + Hydrogen sulfide <=> L-Cysteine + H2O (R00891, EC 4.2.1.22). Catalysed by cystathionine beta-synthase: KAFR0I01230 (KAFR_0I01230).
* L-Serine <=> L-Cystathionine. L-Serine + L-Homocysteine <=> L-Cystathionine + H2O (R01290, EC 4.2.1.22). Catalysed by cystathionine beta-synthase: KAFR0I01230.
* L-Cystathionine <=> L-Cysteine. L-Cystathionine + H2O <=> L-Cysteine + Ammonia + 2-Oxobutanoate (R01001, EC 4.4.1.1). Catalysed by cystathionine gamma-lyase: KAFR0K00760 (KAFR_0K00760).
* 2-Oxo-5-methylthiopentanoic acid <=> Homomethionine. 2-Oxo-5-methylthiopentanoic acid + L-Amino acid <=> Homomethionine + 2-Oxo acid (R08622, EC 2.6.1.-). Catalysed by branched-chain amino acid aminotransferase: KAFR0B07030, KAFR0E04480, KAFR0H03760.
* L-Homocysteine <=> L-Methionine. 5-Methyltetrahydropteroyltri-L-glutamate + L-Homocysteine <=> Tetrahydropteroyltri-L-glutamate + L-Methionine (R04405, EC 2.1.1.14). Catalysed by 5-methyltetrahydropteroyltriglutamate--homocysteine methyltransferase: KAFR0K01750 (KAFR_0K01750).
* L-Homocysteine <=> L-Methionine. S-Methyl-L-methionine + L-Homocysteine <=> 2 L-Methionine (R11063, EC 2.1.1.10). Catalysed by homocysteine S-methyltransferase: KAFR0B00210 (KAFR_0B00210), KAFR0F04420 (KAFR_0F04420), KAFR0L00150 (KAFR_0L00150).
* 2-Phospho-D-glycerate <=> Phosphoenolpyruvate. 2-Phospho-D-glycerate <=> Phosphoenolpyruvate + H2O (R00658, EC 4.2.1.11). Catalysed by enolase 1/2/3: KAFR0B04430 (KAFR_0B04430), KAFR0E02300 (KAFR_0E02300).
* 2-Phospho-D-glycerate <=> 3-Phospho-D-glycerate (R01518, EC 5.4.2.11). Catalysed by 2,3-bisphosphoglycerate-dependent phosphoglycerate mutase: KAFR0C00970 (KAFR_0C00970), KAFR0E01720 (KAFR_0E01720).
* Ammonia <=> L-Glutamine. L-Glutamine + H2O <=> L-Glutamate + Ammonia (R00256, EC 6.3.5.5). Catalysed by carbamoyl-phosphate synthase large subunit: KAFR0G00780; carbamoyl-phosphate synthase small subunit: KAFR0D01510; carbamoyl-phosphate synthase / aspartate carbamoyltransferase: KAFR0F02010.
* L-Proline <=> (S)-1-Pyrroline-5-carboxylate. L-Proline + NAD+ <=> (S)-1-Pyrroline-5-carboxylate + NADH + H+ (R01248, EC 1.5.1.2). Catalysed by pyrroline-5-carboxylate reductase: KAFR0B00540 (KAFR_0B00540).
* L-Proline <=> (S)-1-Pyrroline-5-carboxylate. L-Proline + NADP+ <=> (S)-1-Pyrroline-5-carboxylate + NADPH + H+ (R01251, EC 1.5.1.2). Catalysed by pyrroline-5-carboxylate reductase: KAFR0B00540.
* L-Proline <=> (S)-1-Pyrroline-5-carboxylate. L-Proline + Quinone <=> (S)-1-Pyrroline-5-carboxylate + Hydroquinone (R01253, EC 1.5.5.2). Catalysed by proline dehydrogenase: KAFR0H02160 (KAFR_0H02160).
* ATP + Glycerol <=> ADP + sn-Glycerol 3-phosphate (R00847, EC 2.7.1.30). Catalysed by glycerol kinase: KAFR0I01510 (KAFR_0I01510).
* Links sn-Glycerol 3-phosphate and Glycerol. sn-Glycerol 3-phosphate + H2O <=> Glycerol + Orthophosphate (R00841, EC 3.1.3.21). Catalysed by glycerol-1-phosphatase: KAFR0I01810 (KAFR_0I01810), KAFR0L00910 (KAFR_0L00910).
* ATP + Glycerone <=> ADP + Glycerone phosphate (R01011, EC 2.7.1.29). Catalysed by triose/dihydroxyacetone kinase / FAD-AMP lyase (cyclizing): KAFR0I00330 (KAFR_0I00330).
* ADP <=> ATP. ATP + H2O <=> ADP + Orthophosphate (R00086, EC 3.6.1.5). Catalysed by Golgi apyrase: KAFR0L00600 (KAFR_0L00600).
* Links 1-Acylglycerol and Glycerol. 1-Acylglycerol + H2O <=> Glycerol + Fatty acid (R01351, EC 3.1.1.23). Catalysed by acylglycerol lipase: KAFR0D03260 (KAFR_0D03260); acylglycerol lipase: KAFR0B03200 (KAFR_0B03200).
* Links D-Glyceraldehyde and D-Glycerate. D-Glyceraldehyde + NAD+ + H2O <=> D-Glycerate + NADH + H+ (R01752, EC 1.2.1.3). Catalysed by aldehyde dehydrogenase (NAD+): KAFR0A00560, KAFR0A01210, KAFR0B04820, KAFR0C04880, KAFR0L01040.
* Links Triacylglycerol and 1,2-Diacyl-sn-glycerol. Triacylglycerol + H2O <=> 1,2-Diacyl-sn-glycerol + Fatty acid (R02250, EC 3.1.1.3). Catalysed by triacylglycerol lipase: KAFR0I01710 (KAFR_0I01710); TAG lipase / steryl ester hydrolase / phospholipase A2 / LPA acyltransferase: KAFR0D02330 (KAFR_0D02330), KAFR0H00280 (KAFR_0H00280); TAG lipase / lysophosphatidylethanolamine acyltransferase: KAFR0I02710 (KAFR_0I02710); lipase ATG15: KAFR0F02810 (KAFR_0F02810).
* 1,2-Diacyl-sn-glycerol <=> Phosphatidate. Phosphatidate + H2O <=> 1,2-Diacyl-sn-glycerol + Orthophosphate (R02239, EC 3.1.3.4). Catalysed by phosphatidate phosphatase LPIN: KAFR0B04860 (KAFR_0B04860); diacylglycerol diphosphate phosphatase / phosphatidate phosphatase: KAFR0D04060 (KAFR_0D04060), KAFR0E01480 (KAFR_0E01480).
* CDP-diacylglycerol <=> Phosphatidylserine. CDP-diacylglycerol + L-Serine <=> CMP + Phosphatidylserine (R01800, EC 2.7.8.8). Catalysed by CDP-diacylglycerol---serine O-phosphatidyltransferase: KAFR0F04100 (KAFR_0F04100).
* Phosphatidylserine <=> Phosphatidylethanolamine. Phosphatidylserine <=> Phosphatidylethanolamine + CO2 (R02055, EC 4.1.1.65). Catalysed by phosphatidylserine decarboxylase: KAFR0A07460 (KAFR_0A07460), KAFR0K00950 (KAFR_0K00950).
* Phosphatidylethanolamine <=> Phosphatidate. Phosphatidylethanolamine + H2O <=> Ethanolamine + Phosphatidate (R02051, EC 3.1.4.4). Catalysed by phospholipase D1/2: KAFR0A03420 (KAFR_0A03420).
* Phosphatidate <=> CDP-diacylglycerol. CTP + Phosphatidate <=> Diphosphate + CDP-diacylglycerol (R01799, EC 2.7.7.41). Catalysed by phosphatidate cytidylyltransferase: KAFR0E01050 (KAFR_0E01050).
* Phosphatidylcholine <=> Phosphatidate. Phosphatidylcholine + H2O <=> Phosphatidate + Choline (R01310, EC 3.1.4.4). Catalysed by phospholipase D1/2: KAFR0A03420.
* Phosphatidate <=> 1-Acyl-sn-glycerol 3-phosphate. Phosphatidate + CoA <=> 1-Acyl-sn-glycerol 3-phosphate + Acyl-CoA (R02241, EC 2.3.1.51). Catalysed by lysophosphatidate acyltransferase: KAFR0G03120 (KAFR_0G03120); lysophospholipid acyltransferase: KAFR0G02490 (KAFR_0G02490); TAG lipase / steryl ester hydrolase / phospholipase A2 / LPA acyltransferase: KAFR0D02330, KAFR0H00280; 1-acylglycerol-3-phosphate O-acyltransferase: KAFR0B06570 (KAFR_0B06570).
* Links 1,2-Diacyl-sn-glycerol and Triacylglycerol. Phospholipid + 1,2-Diacyl-sn-glycerol <=> Lysophospholipid + Triacylglycerol (R05333, EC 2.3.1.158). Catalysed by phospholipid:diacylglycerol acyltransferase: KAFR0F00910 (KAFR_0F00910).
* 1,2-Diacyl-sn-glycerol <=> Phosphatidate. CTP + 1,2-Diacyl-sn-glycerol <=> CDP + Phosphatidate (R09944, EC 2.7.1.174). Catalysed by diacylglycerol kinase (CTP): KAFR0D01590 (KAFR_0D01590).
* Phosphatidylcholine <=> (9Z,12Z,15Z)-Octadecatrienoic acid. Phosphatidylcholine + H2O <=> 1-Acyl-sn-glycero-3-phosphocholine + (9Z,12Z,15Z)-Octadecatrienoic acid (R07859, EC 3.1.1.4). Catalysed by TAG lipase / steryl ester hydrolase / phospholipase A2 / LPA acyltransferase: KAFR0D02330, KAFR0H00280.
* Phosphatidylethanolamine <=> Phosphatidyl-N-methylethanolamine. S-Adenosyl-L-methionine + Phosphatidylethanolamine <=> S-Adenosyl-L-homocysteine + Phosphatidyl-N-methylethanolamine (R02056, EC 2.1.1.17). Catalysed by phosphatidylethanolamine/phosphatidyl-N-methylethanolamine N-methyltransferase: KAFR0K02560 (KAFR_0K02560); phosphatidylethanolamine N-methyltransferase: KAFR0I01250 (KAFR_0I01250).
* Phosphatidyl-N-methylethanolamine <=> Phosphatidyl-N-dimethylethanolamine. S-Adenosyl-L-methionine + Phosphatidyl-N-methylethanolamine <=> S-Adenosyl-L-homocysteine + Phosphatidyl-N-dimethylethanolamine (R03424, EC 2.1.1.71). Catalysed by phosphatidylethanolamine/phosphatidyl-N-methylethanolamine N-methyltransferase: KAFR0K02560.
* Phosphatidyl-N-dimethylethanolamine <=> Phosphatidylcholine. S-Adenosyl-L-methionine + Phosphatidyl-N-dimethylethanolamine <=> S-Adenosyl-L-homocysteine + Phosphatidylcholine (R01320, EC 2.1.1.71). Catalysed by phosphatidylethanolamine/phosphatidyl-N-methylethanolamine N-methyltransferase: KAFR0K02560.
* Phosphatidylethanolamine <=> 1,2-Diacyl-sn-glycerol. CDP-ethanolamine + 1,2-Diacyl-sn-glycerol <=> CMP + Phosphatidylethanolamine (R02057, EC 2.7.8.1). Catalysed by ethanolaminephosphotransferase: KAFR0F00670 (KAFR_0F00670).
* ADP <=> ATP. ATP + NDP <=> ADP + Nucleoside triphosphate (R00331, EC 2.7.4.6). Catalysed by nucleoside-diphosphate kinase: KAFR0F02030 (KAFR_0F02030).
* L-Ornithine <=> L-Glutamate 5-semialdehyde. L-Ornithine + 2-Oxoglutarate <=> L-Glutamate 5-semialdehyde + L-Glutamate (R00667, EC 2.6.1.13). Catalysed by ornithine--oxo-acid transaminase: KAFR0E04130 (KAFR_0E04130).
* L-Glutamate 5-semialdehyde <=> L-Glutamyl 5-phosphate. L-Glutamate 5-semialdehyde + Orthophosphate + NADP+ <=> L-Glutamyl 5-phosphate + NADPH + H+ (R03313, EC 1.2.1.41). Catalysed by glutamate-5-semialdehyde dehydrogenase: KAFR0D01160 (KAFR_0D01160).
* L-Glutamate 5-semialdehyde <=> N-Acetyl-L-glutamate 5-semialdehyde. Acetyl-CoA + L-Glutamate 5-semialdehyde <=> CoA + N-Acetyl-L-glutamate 5-semialdehyde (R12085, EC 2.3.1.271). Catalysed by L-glutamate-5-semialdehyde N-acetyltransferase: KAFR0A03800 (KAFR_0A03800).
* L-Ornithine <=> Putrescine. L-Ornithine <=> Putrescine + CO2 (R00670, EC 4.1.1.17). Catalysed by ornithine decarboxylase: KAFR0G03370 (KAFR_0G03370).
* S-Adenosylmethioninamine + Putrescine <=> Spermidine. S-Adenosylmethioninamine + Putrescine <=> 5'-Methylthioadenosine + Spermidine (R01920, EC 2.5.1.16). Catalysed by spermidine synthase: KAFR0D02680 (KAFR_0D02680).
* sn-Glycerol 3-phosphate <=> Glycerone phosphate. sn-Glycerol 3-phosphate + NAD+ <=> Glycerone phosphate + NADH + H+ (R00842, EC 1.1.1.8). Catalysed by glycerol-3-phosphate dehydrogenase (NAD+): KAFR0C01000 (KAFR_0C01000), KAFR0F02240 (KAFR_0F02240).
* sn-Glycerol 3-phosphate <=> Glycerone phosphate. sn-Glycerol 3-phosphate + FAD <=> Glycerone phosphate + FADH2 (R00848, EC 1.1.5.3). Catalysed by glycerol-3-phosphate dehydrogenase: KAFR0D02170 (KAFR_0D02170).
* sn-Glycerol 3-phosphate <=> 1-Acyl-sn-glycerol 3-phosphate. sn-Glycerol 3-phosphate + Acyl-CoA <=> 1-Acyl-sn-glycerol 3-phosphate + CoA (R00851, EC 2.3.1.15). Catalysed by glycerol-3-phosphate O-acyltransferase / dihydroxyacetone phosphate acyltransferase: KAFR0H00490 (KAFR_0H00490), KAFR0I01020 (KAFR_0I01020).
* D-Ribulose 5-phosphate <=> D-Xylulose 5-phosphate (R01529, EC 5.1.3.1). Catalysed by ribulose-phosphate 3-epimerase: KAFR0G01730 (KAFR_0G01730).
